# Cyanoamino acid metabolism - Staphylococcus aureus subsp. aureus ST228/16035 (MRSA)
KEGG pathway sauq00460
Organism: Staphylococcus aureus subsp. aureus ST228/16035 (MRSA) (Prokaryotes > Bacteria > Bacilli > Staphylococcus)
Genes are placed on KEGG's reference pathway by orthology. The organism may not use every step.
Only part of this genome's gene assignments is listed here.
Class: Metabolism > Metabolism of other amino acids

## Reactions
L-Asparagine => L-Aspartate. L-Asparagine + H2O <=> L-Aspartate + Ammonia (R00485, EC 3.5.1.1). Catalysed by L-asparaginase: ansA (SAI4T8_1010700).
3-Cyano-L-alanine => gamma-Glutamyl-beta-cyanoalanine. 3-Cyano-L-alanine + L-Glutamate <=> gamma-Glutamyl-beta-cyanoalanine + H2O (R03970, EC 2.3.2.2). Catalysed by gamma-glutamyltranspeptidase / glutathione hydrolase: SAI4T8_1001560.
3-Aminopropiononitrile => gamma-Glutamyl-beta-aminopropiononitrile. 3-Aminopropiononitrile + L-Glutamate <=> gamma-Glutamyl-beta-aminopropiononitrile + H2O (R03971, EC 2.3.2.2). Catalysed by gamma-glutamyltranspeptidase / glutathione hydrolase: SAI4T8_1001560.
Glycine <=> L-Serine. 5,10-Methylenetetrahydrofolate + Glycine + H2O <=> Tetrahydrofolate + L-Serine (R00945, EC 2.1.2.1). Catalysed by glycine hydroxymethyltransferase: glyA (SAI4T8_1015570).
